One subsystem of Model Exported from COBRA Toolbox (emilpaulitz/PCM), a genome-scale metabolic model of an organism or community that the file does not name: 4 reactions and 2 genes.

1. pyridoxine 5'-phosphate:oxygen oxidoreductase
   O2, oxygen + Pyridoxine phosphate -> Pyridoxal phosphate + Hydrogen peroxide  (chloroplast)
   Genes: ATBay_0_5G48890
   Note: Imported from aragem model, gpr from Uniprot

2. pyridoxamine-5'-phosphate:oxygen oxidoreductase (deaminating)
   H2O, water + O2, oxygen + H+, proton + Pyridoxamine phosphate -> Pyridoxal phosphate + Hydrogen peroxide + Ammonia  (chloroplast)
   Genes: ATBay_0_5G48890
   Note: Imported from aragem model, gpr from Uniprot

3. pyridoxine:NADP+ 4-oxidoreductase
   NADP+ + Pyridoxine -> NADPH + H+, proton + Pyridoxal  (chloroplast)
   Genes: ATBay_0_5G52250
   Note: Imported from aragem model, gpr from Uniprot

4. pyridoxine:NADP+ 4-oxidoreductase (reversible)
   NADPH + H+, proton + Pyridoxal -> NADP+ + Pyridoxine  (chloroplast)
   Genes: ATBay_0_5G52250
   Note: Imported from aragem model, gpr from Uniprot

Subsystem: MetaCyc:pyridoxal 5'-phosphate salvage I